Lactobacillus salivarius GJ-24 (Tjmoutinho/Lactobacillus): Terpenoid backbone biosynthesis
Organism: Ligilactobacillus salivarius
8 reactions and 8 genes.
The model file names no subsystems; reactions are grouped by the subsystem or pathway that their identifiers have in BiGG, VMH, KEGG or MetaCyc, so a group may be only a fragment of its pathway.

1. ATP:(R)-mevalonate 5-phosphotransferase, EC 2.7.1.36
   ATP + Mevalonic acid <=> ADP + H+ + 5-phosphomevalonate  (cytosol)
   Genes: 1041521_._3_._peg_._1200 or 1041521_._3_._peg_._526

2. ATP:(R)-5-phosphomevalonate phosphotransferase, EC 2.7.4.2
   ATP + H+ + 5-phosphomevalonate <=> ADP + 5-diphosphomevalonate  (cytosol)
   Genes: 1041521_._3_._peg_._1202

3. ATP:(R)-5-diphosphomevalonate carboxy-lyase (adding ATP; isopentenyl-diphosphate-forming), EC 4.1.1.33
   ATP + 5-diphosphomevalonate => ADP + Phosphate + CO2 + Isopentenyldiphosphate  (cytosol)
   Genes: 1041521_._3_._peg_._1201

4. Isopentenyl-diphosphate delta3-delta2-isomerase, EC 5.3.3.2
   Isopentenyldiphosphate <=> DMAPP  (cytosol)
   Genes: 1041521_._3_._peg_._1203

5. Dimethylallyl-diphosphate:isopentenyl-diphosphate, EC 2.5.1.1
   Isopentenyldiphosphate + DMAPP => PPi + H+ + Geranyldiphosphate  (cytosol)
   Genes: 1041521_._3_._peg_._1348

6. Geranyl-diphosphate:isopentenyl-diphosphate geranyltrans-transferase, EC 2.5.1.10
   Isopentenyldiphosphate + Geranyldiphosphate => PPi + H+ + Farnesyldiphosphate  (cytosol)
   Genes: 1041521_._3_._peg_._1348 or 1041521_._3_._peg_._1348

7. Undecaprenyl diphosphate synthase, EC 2.5.1.31
   8 Isopentenyldiphosphate + Farnesyldiphosphate <=> 8 PPi + 8 H+ + Bactoprenyl diphosphate  (cytosol)
   Genes: 1041521_._3_._peg_._1321

8. (R)-Mevalonate:NAD+ oxidoreductase (CoA-acetylating), EC 1.1.1.88
   2 NAD + CoA + Mevalonic acid <=> 2 NADH + 2 H+ + HMG-CoA  (cytosol)
   Genes: 1041521_._3_._peg_._17

Genes: 1041521_._3_._peg_._1203, 1041521_._3_._peg_._1201, 1041521_._3_._peg_._1200, 1041521_._3_._peg_._526, 1041521_._3_._peg_._17, 1041521_._3_._peg_._1348, 1041521_._3_._peg_._1202, 1041521_._3_._peg_._1321